Glycolysis / Gluconeogenesis in Firmicutes bacterium CAG:170 (metagenomic species pangenome msp_0361)
Subsystem of Gut microbiome atlas model msp_0361, a genome-scale metabolic model of Firmicutes bacterium CAG:170 (metagenomic species pangenome msp_0361). It holds 24 reactions.
The model file names no subsystems; reactions are grouped by the subsystem or pathway that their identifiers have in BiGG, VMH, KEGG or MetaCyc, so a group may be only a fragment of its pathway.

reaction | equation | compartment | EC | gene rule | PMID
rxn00247: ATP:oxaloacetate carboxy-lyase (transphosphorylating) | ATP + Oxaloacetate + H+ => ADP + CO2 + Phosphoenolpyruvate | cytosol | 4.1.1.49 | - | -
rxn00148: ATP:pyruvate O2-phosphotransferase | ADP + Phosphoenolpyruvate => ATP + Pyruvate | cytosol | 2.7.1.40 | - | -
rxn00011: pyruvate:thiamin diphosphate acetaldehydetransferase | Pyruvate + TPP + H+ => CO2 + 2-Hydroxyethyl-ThPP | cytosol | 1.2.4.1, 2.2.1.6, 4.1.1.1 | - | -
rxn02342: 2-(alpha-Hydroxyethyl)thiamine diphosphate:lipoamide | Lipoamide + 2-Hydroxyethyl-ThPP => TPP + S-Acetyldihydrolipoamide | cytosol | 1.2.4.1 | - | -
rxn01871: acetyl-CoA:enzyme N6-(dihydrolipoyl)lysine S-acetyltransferase | Acetyl-CoA + Dihydrolipoamide <=> CoA + S-Acetyldihydrolipoamide | cytosol | 2.3.1.12 | - | -
rxn00499: (S)-Lactate:NAD+ oxidoreductase | NADH + Pyruvate + H+ => NAD + L-Lactate | cytosol | 1.1.1.27 | - | -
rxn13974: pyruvate:ferredoxin 2-oxidoreductase (CoA-acetylating) | CoA + Pyruvate + 2 Oxidizedferredoxin => CO2 + Acetyl-CoA + 2 H+ + 2 Reducedferredoxin | cytosol | 1.2.7.1 | - | -
rxn00459: 2-Phospho-D-glycerate hydro-lyase | 2-Phospho-D-glycerate <=> H2O + Phosphoenolpyruvate | cytosol | 4.2.1.11 | - | -
rxn00536: Ethanol:NADP+ oxidoreductase | NADP + Ethanol <=> NADPH + H+ + Acetaldehyde | cytosol | 1.1.1.2, 1.1.1.71 | - | -
rxn00506: Acetaldehyde:NAD+ oxidoreductase | H2O + NAD + Acetaldehyde => NADH + Acetate + 2 H+ | cytosol | 1.2.1.3, 1.2.1.5 | - | -
rxn00543: Ethanol:NAD+ oxidoreductase | NAD + Ethanol <=> NADH + H+ + Acetaldehyde | cytosol | 1.1.1.1, 1.1.1.71 | - | -
rxn00704: alpha-D-Glucose 1-phosphate 1,6-phosphomutase | Glucose-1-phosphate <=> D-glucose-6-phosphate | cytosol | 5.4.2.2, 5.4.2.5 | - | -
rxn01977: alpha-D-Glucose 6-phosphate ketol-isomerase | D-glucose-6-phosphate <=> beta-D-Glucose 6-phosphate | cytosol | 5.1.3.15, 5.3.1.9 | - | -
rxn02380: beta-D-Glucose 6-phosphate ketol-isomerase | beta-D-Glucose 6-phosphate <=> D-fructose-6-phosphate | cytosol | 5.3.1.9 | - | -
rxn00747: D-Glyceraldehyde-3-phosphate ketol-isomerase | Glyceraldehyde3-phosphate <=> Glycerone-phosphate | cytosol | 5.3.1.1 | - | -
rxn00781: D-Glyceraldehyde-3-phosphate:NAD+ oxidoreductase(phosphorylating) | NAD + Phosphate + Glyceraldehyde3-phosphate <=> NADH + 1,3-Bisphospho-D-glycerate | cytosol | 1.2.1.12, 1.2.1.13, 1.2.1.59 | - | -
rxn00782: D-Glyceraldehyde-3-phosphate:NADP+ oxidoreductase(phosphorylating) | NADP + Phosphate + Glyceraldehyde3-phosphate <=> NADPH + 1,3-Bisphospho-D-glycerate | cytosol | 1.2.1.12, 1.2.1.13, 1.2.1.59 | - | -
rxn01100: ATP:3-phospho-D-glycerate 1-phosphotransferase | ADP + 1,3-Bisphospho-D-glycerate => ATP + H+ + 3-Phosphoglycerate | cytosol | 2.7.2.3 | - | -
rxn01106: 2-Phospho-D-glycerate 2,3-phosphomutase | 2-Phospho-D-glycerate <=> 3-Phosphoglycerate | cytosol | 5.4.2.1, 5.4.2.4 | - | -
rxn01171: alpha-D-Glucose 1-epimerase | D-Glucose <=> beta-D-Glucose | cytosol | 5.1.3.3 | - | -
rxn01169: ATP:D-glucose 6-phosphotransferase | ATP + beta-D-Glucose => ADP + beta-D-Glucose 6-phosphate | cytosol | 2.7.1.1, 2.7.1.2 | - | -
rxn03481: Arbutin 6-phosphate glucohydrolase | H2O + Arbutin-6P => Quinol + beta-D-Glucose 6-phosphate | cytosol | 3.2.1.86 | - | -
rxn03482: Salicin 6-phosphate glucohydrolase | H2O + Salicin-6P => beta-D-Glucose 6-phosphate + Saligenin | cytosol | 3.2.1.86 | - | -
rxn06231: Protein-N(pai)-phosphohistidine:sugar N(pai)-phosphotransferase | D-Glucose + H+ + Protein N-pros-phosphohistidine => D-glucose-6-phosphate + Protein histidine | cytosol | 2.7.1.69 | - | -